Terpenoid backbone biosynthesis in an organism or community that the file does not name
Subsystem of ModelinRefCondition_C04051 (SystemsBioinformatics/cbmpy), a genome-scale metabolic model of an organism or community that the file does not name. It holds 3 reactions.
The model file names no subsystems; reactions are grouped by the subsystem or pathway that their identifiers have in BiGG, VMH, KEGG or MetaCyc, so a group may be only a fragment of its pathway.

- Nicotinamide adenine dinucleotide phosphate - reduced + 2-C-methyl-D-erythritol 2,4-cyclodiphosphate -> H2O + Nicotinamide adenine dinucleotide phosphate + 1-hydroxy-2-methyl-2-(E)-butenyl 4-diphosphate in the cytosol. 2C-methyl-D-erythritol 2,4 cyclodiphosphate dehydratase, no gene assigned.
- H+ + Nicotinamide adenine dinucleotide phosphate - reduced + 1-hydroxy-2-methyl-2-(E)-butenyl 4-diphosphate -> H2O + Nicotinamide adenine dinucleotide phosphate + Isopentenyl diphosphate in the cytosol. 1-hydroxy-2-methyl-2-(E)-butenyl 4-diphosphate reductase (ipdp) (EC 1.17.1.2), no gene assigned.
- H+ + Nicotinamide adenine dinucleotide phosphate - reduced + 1-hydroxy-2-methyl-2-(E)-butenyl 4-diphosphate -> H2O + Nicotinamide adenine dinucleotide phosphate + Dimethylallyl diphosphate in the cytosol. 1-hydroxy-2-methyl-2-(E)-butenyl 4-diphosphate reductase (dmpp) (EC 1.17.1.2), no gene assigned.